Microbial metabolism in diverse environments - Immundisolibacter cernigliae (part 2 of 3)
KEGG pathway gbi01120
Organism: Immundisolibacter cernigliae (Prokaryotes > Bacteria > other Gammaproteobacteria > Immundisolibacter)
Projected from a reference pathway through KEGG orthologs, so not all of it need apply to this organism.

Further reactions
  (S)-3-Hydroxybutanoyl-CoA <=> Acetoacetyl-CoA. (S)-3-Hydroxybutanoyl-CoA + NAD+ <=> Acetoacetyl-CoA + NADH + H+ (R01975, EC 1.1.1.35). Catalysed by 3-hydroxyacyl-CoA dehydrogenase / enoyl-CoA hydratase / 3-hydroxybutyryl-CoA epimerase: PG2T_14090; 3-hydroxyacyl-CoA dehydrogenase: PG2T_03505.
  Acetoacetyl-CoA <=> Acetyl-CoA. 2 Acetyl-CoA <=> CoA + Acetoacetyl-CoA (R00238, EC 2.3.1.9). Catalysed by acetyl-CoA C-acetyltransferase: PG2T_12280, PG2T_14085.
  Acetoacetyl-CoA <=> (R)-3-Hydroxybutanoyl-CoA. (R)-3-Hydroxybutanoyl-CoA + NADP+ <=> Acetoacetyl-CoA + NADPH + H+ (R01977, EC 1.1.1.36). Catalysed by acetoacetyl-CoA reductase: PG2T_01835.
  (2S)-Ethylmalonyl-CoA <=> (2R)-Ethylmalonyl-CoA (R09979, EC 5.1.99.1). Catalysed by methylmalonyl-CoA/ethylmalonyl-CoA epimerase: PG2T_15225.
  (2S)-Methylsuccinyl-CoA <=> 2-Methylfumaryl-CoA. (2S)-Methylsuccinyl-CoA + Electron-transferring flavoprotein <=> 2-Methylfumaryl-CoA + Reduced electron-transferring flavoprotein (R09293, EC 1.3.8.12). Catalysed by (2S)-methylsuccinyl-CoA dehydrogenase: PG2T_00815.
  Oxaloacetate + Acetyl-CoA <=> Citrate. Citrate + CoA <=> Acetyl-CoA + H2O + Oxaloacetate (R00351, EC 2.3.3.1). Catalysed by citrate synthase: PG2T_01850, PG2T_05985, gltA (PG2T_15210).
  Isocitrate <=> Oxalosuccinate. Isocitrate + NADP+ <=> Oxalosuccinate + NADPH + H+ (R01899, EC 1.1.1.42). Catalysed by isocitrate dehydrogenase: PG2T_05230.
  Oxalosuccinate <=> 2-Oxoglutarate. Oxalosuccinate <=> 2-Oxoglutarate + CO2 (R00268, EC 1.1.1.42). Catalysed by isocitrate dehydrogenase: PG2T_05230.
  2-Oxoglutarate <=> L-Glutamate. L-Glutamate + NADP+ + H2O <=> 2-Oxoglutarate + Ammonia + NADPH + H+ (R00248, EC 1.4.1.13, 1.4.1.3). Catalysed by glutamate dehydrogenase (NAD(P)+): PG2T_13800; glutamate synthase (NADPH) large chain: gltB (PG2T_00600); glutamate synthase (NADPH) small chain: PG2T_00595.
  5-Oxopentanoate <=> Glutarate. 5-Oxopentanoate + NAD+ + H2O <=> Glutarate + NADH + H+ (R02401, EC 1.2.1.20). Catalysed by succinate-semialdehyde dehydrogenase / glutarate-semialdehyde dehydrogenase: PG2T_00505.
  Glutarate <=> Glutaryl-CoA. Glutarate + Succinyl-CoA <=> Glutaryl-CoA + Succinate (R13035, EC 2.8.3.-). Catalysed by glutaryl-CoA transferase: PG2T_13725.
  Glycine <=> L-Serine. 5,10-Methylenetetrahydrofolate + Glycine + H2O <=> Tetrahydrofolate + L-Serine (R00945, EC 2.1.2.1). Catalysed by glycine hydroxymethyltransferase: glyA (PG2T_09895).
  L-Serine <=> Hydroxypyruvate. L-Serine + Glyoxylate <=> Hydroxypyruvate + Glycine (R00588, EC 2.6.1.45). Catalysed by alanine-glyoxylate transaminase / serine-glyoxylate transaminase / serine-pyruvate transaminase: PG2T_15000.
  2-Phospho-D-glycerate <=> Phosphoenolpyruvate. 2-Phospho-D-glycerate <=> Phosphoenolpyruvate + H2O (R00658, EC 4.2.1.11). Catalysed by enolase 1/2/3: eno (PG2T_01940).
  4-Methylbenzyl alcohol <=> p-Tolualdehyde. 4-Methylbenzyl alcohol + NAD+ <=> p-Tolualdehyde + NADH + H+ (R05282, EC 1.1.1.90). Catalysed by aryl-alcohol dehydrogenase: PG2T_11370.
  2-Methylbenzyl alcohol <=> 2-Methylbenzaldehyde. 2-Methylbenzyl alcohol + NAD+ <=> 2-Methylbenzaldehyde + NADH + H+ (R05348, EC 1.1.1.90). Catalysed by aryl-alcohol dehydrogenase: PG2T_11370.
  3-Methylbenzyl alcohol <=> 3-Methylbenzaldehyde. 3-Methylbenzyl alcohol + NAD+ <=> 3-Methylbenzaldehyde + NADH + H+ (R05347, EC 1.1.1.90). Catalysed by aryl-alcohol dehydrogenase: PG2T_11370.
  2-(1,2-Epoxy-1,2-dihydrophenyl)acetyl-CoA <=> 2-Oxepin-2(3H)-ylideneacetyl-CoA (R09837, EC 5.3.3.18). Catalysed by 2-(1,2-epoxy-1,2-dihydrophenyl)acetyl-CoA isomerase: PG2T_00090, PG2T_08115.
  3-Oxo-5,6-dehydrosuberyl-CoA <=> 5-Carboxy-2-pentenoyl-CoA. 3-Oxo-5,6-dehydrosuberyl-CoA + CoA <=> 5-Carboxy-2-pentenoyl-CoA + Acetyl-CoA (R09839, EC 2.3.1.223). Catalysed by 2-(1,2-epoxy-1,2-dihydrophenyl)acetyl-CoA isomerase: PG2T_00090, PG2T_08115.
  5-Carboxy-2-pentenoyl-CoA <=> (3S)-3-Hydroxyadipyl-CoA. 5-Carboxy-2-pentenoyl-CoA + H2O <=> (3S)-3-Hydroxyadipyl-CoA (R06942, EC 4.2.1.17). Catalysed by 3-hydroxyacyl-CoA dehydrogenase / enoyl-CoA hydratase / 3-hydroxybutyryl-CoA epimerase: PG2T_14090.
  (3S)-3-Hydroxyadipyl-CoA <=> 3-Oxoadipyl-CoA. (3S)-3-Hydroxyadipyl-CoA + NAD+ <=> 3-Oxoadipyl-CoA + NADH + H+ (R06941, EC 1.1.1.35). Catalysed by 3-hydroxyacyl-CoA dehydrogenase / enoyl-CoA hydratase / 3-hydroxybutyryl-CoA epimerase: PG2T_14090.
  Acetate <=> Acetyl phosphate. ATP + Acetate <=> ADP + Acetyl phosphate (R00315, EC 2.7.2.1). Catalysed by acetate kinase: PG2T_14830.
  Acetate <=> Acetyl-CoA. ATP + Acetate + CoA <=> AMP + Diphosphate + Acetyl-CoA (R00235, EC 6.2.1.1). Catalysed by acetyl-CoA synthetase: PG2T_02460, PG2T_04885.
  10-Formyltetrahydrofolate <=> 5,10-Methenyltetrahydrofolate. 5,10-Methenyltetrahydrofolate + H2O <=> 10-Formyltetrahydrofolate + H+ (R01655, EC 3.5.4.9). Catalysed by methylenetetrahydrofolate dehydrogenase (NADP+) / methenyltetrahydrofolate cyclohydrolase: PG2T_14570.
  5,10-Methenyltetrahydrofolate <=> 5,10-Methylenetetrahydrofolate. 5,10-Methylenetetrahydrofolate + NADP+ <=> 5,10-Methenyltetrahydrofolate + NADPH (R01220, EC 1.5.1.5). Catalysed by methylenetetrahydrofolate dehydrogenase (NADP+) / methenyltetrahydrofolate cyclohydrolase: PG2T_14570.
  5,10-Methylenetetrahydrofolate <=> 5-Methyltetrahydrofolate. 5-Methyltetrahydrofolate + NAD+ <=> 5,10-Methylenetetrahydrofolate + NADH + H+ (R07168, EC 1.5.1.54). Catalysed by methylenetetrahydrofolate reductase (NADH): PG2T_12045.
  Naphthalene <=> cis-1,2-Dihydronaphthalene-1,2-diol. Naphthalene + Oxygen + NADH + H+ <=> cis-1,2-Dihydronaphthalene-1,2-diol + NAD+ (R02968, EC 1.14.12.12). Catalysed by naphthalene 1,2-dioxygenase subunit alpha: PG2T_11300.
  2-Hydroxychromene-2-carboxylate <=> trans-o-Hydroxybenzylidenepyruvate. trans-o-Hydroxybenzylidenepyruvate <=> 2-Hydroxychromene-2-carboxylate (R05137, EC 5.99.1.4). Catalysed by 2-hydroxychromene-2-carboxylate isomerase: PG2T_11410.
  trans-o-Hydroxybenzylidenepyruvate <=> Salicylaldehyde. Salicylaldehyde + Pyruvate <=> trans-o-Hydroxybenzylidenepyruvate + H2O (R05136, EC 4.1.2.45). Catalysed by trans-o-hydroxybenzylidenepyruvate hydratase-aldolase: PG2T_00740, PG2T_05760, PG2T_12860.
  (2R)-3-Sulfolactate <=> 3-Sulfopyruvate. (2R)-3-Sulfolactate + NAD+ <=> 3-Sulfopyruvate + NADH + H+ (R07136, EC 1.1.1.37). Catalysed by malate dehydrogenase: PG2T_13255.
  L-Aspartate <=> 4-Phospho-L-aspartate. ATP + L-Aspartate <=> ADP + 4-Phospho-L-aspartate (R00480, EC 2.7.2.4). Catalysed by aspartate kinase: PG2T_09965.
  4-Phospho-L-aspartate <=> L-Aspartate 4-semialdehyde. L-Aspartate 4-semialdehyde + Orthophosphate + NADP+ <=> 4-Phospho-L-aspartate + NADPH + H+ (R02291, EC 1.2.1.11). Catalysed by aspartate-semialdehyde dehydrogenase: PG2T_09305.
  p-Cumate <=> cis-2,3-Dihydroxy-2,3-dihydro-p-cumate. p-Cumate + Oxygen + NADH + H+ <=> cis-2,3-Dihydroxy-2,3-dihydro-p-cumate + NAD+ (R05247, EC 1.14.12.25). Catalysed by p-cumate 2,3-dioxygenase subunit alpha: PG2T_01290, PG2T_14345; p-cumate 2,3-dioxygenase subunit beta: PG2T_01295, PG2T_14350.
  cis-2,3-Dihydroxy-2,3-dihydro-p-cumate <=> 2,3-Dihydroxy-p-cumate. cis-2,3-Dihydroxy-2,3-dihydro-p-cumate + NAD+ <=> 2,3-Dihydroxy-p-cumate + NADH + H+ (R05240, EC 1.3.1.58). Catalysed by 2,3-dihydroxy-2,3-dihydro-p-cumate dehydrogenase: PG2T_14360.
  2,3-Dihydroxy-p-cumate <=> 2-Hydroxy-3-carboxy-6-oxo-7-methylocta-2,4-dienoate. 2,3-Dihydroxy-p-cumate + Oxygen <=> 2-Hydroxy-3-carboxy-6-oxo-7-methylocta-2,4-dienoate (R05248, EC 1.13.11.-). Catalysed by 2,3-dihydroxy-p-cumate/2,3-dihydroxybenzoate 3,4-dioxygenase: PG2T_14355.
  2-Oxo-2,3-dihydrofuran-5-acetate <=> 3-Oxoadipate. 2-Oxo-2,3-dihydrofuran-5-acetate + H2O <=> 3-Oxoadipate (R02991, EC 3.1.1.24). Catalysed by 3-oxoadipate enol-lactonase: PG2T_12615.
  Toluene <=> Benzyl alcohol. Benzyl alcohol + 2 Oxidized ferredoxin + H2O <=> Toluene + Oxygen + 2 Reduced ferredoxin + 2 H+ (R02550, EC 1.14.15.26, 1.14.13.-). Catalysed by toluene monooxygenase electron transfer component: PG2T_00920.
  Benzyl alcohol <=> Benzaldehyde. Benzyl alcohol + NAD+ <=> Benzaldehyde + NADH + H+ (R01763, EC 1.1.1.90). Catalysed by aryl-alcohol dehydrogenase: PG2T_11370.
  Phthalate <=> cis-4,5-Dihydroxycyclohexa-1(6),2-diene-1,2-dicarboxylate. Phthalate + Oxygen + NADH + H+ <=> cis-4,5-Dihydroxycyclohexa-1(6),2-diene-1,2-dicarboxylate + NAD+ (R03630, EC 1.14.12.7). Catalysed by phthalate 4,5-dioxygenase: PG2T_14045.
  Anthranilate <=> Catechol. Anthranilate + Oxygen + NADH + H+ <=> Catechol + Ammonia + CO2 + NAD+ (R00823, EC 1.14.12.1). Catalysed by anthranilate 1,2-dioxygenase (deaminating, decarboxylating) small subunit: PG2T_08595, PG2T_13085, PG2T_13165, PG2T_14880; anthranilate 1,2-dioxygenase large subunit: PG2T_01270, PG2T_02205, PG2T_04125, PG2T_08580, PG2T_09520, PG2T_09595, PG2T_09810, PG2T_11115, PG2T_11295, PG2T_11405, PG2T_12540, PG2T_13530, PG2T_14465, PG2T_14530; anthranilate 1,2-dioxygenase small subunit: PG2T_01305, PG2T_08575, PG2T_11110, PG2T_11320, PG2T_11400.
  Anthranilate <=> Catechol. Anthranilate + Oxygen + NADPH + H+ <=> Catechol + Ammonia + CO2 + NADP+ (R00825, EC 1.14.12.1). Catalysed by anthranilate 1,2-dioxygenase (deaminating, decarboxylating) small subunit: PG2T_08595, PG2T_13085, PG2T_13165, PG2T_14880; anthranilate 1,2-dioxygenase large subunit: PG2T_01270, PG2T_02205, PG2T_04125, PG2T_08580, PG2T_09520, PG2T_09595, PG2T_09810, PG2T_11115, PG2T_11295, PG2T_11405, PG2T_12540, PG2T_13530, PG2T_14465, PG2T_14530; anthranilate 1,2-dioxygenase small subunit: PG2T_01305, PG2T_08575, PG2T_11110, PG2T_11320, PG2T_11400.
  Salicylate <=> 2,5-Dihydroxybenzoate. Salicylate + NADH + Oxygen + H+ <=> 2,5-Dihydroxybenzoate + NAD+ + H2O (R07709, EC 1.14.13.172). Catalysed by salicylate 5-hydroxylase small subunit: PG2T_03615.
  Salicylate <=> 2,5-Dihydroxybenzoate. Salicylate + NADPH + Oxygen + H+ <=> 2,5-Dihydroxybenzoate + NADP+ + H2O (R07710, EC 1.14.13.172). Catalysed by salicylate 5-hydroxylase small subunit: PG2T_03615.
  (Z)-But-2-ene-1,2,3-tricarboxylate <=> (2S,3R)-3-Hydroxybutane-1,2,3-tricarboxylate. (2S,3R)-3-Hydroxybutane-1,2,3-tricarboxylate <=> (Z)-But-2-ene-1,2,3-tricarboxylate + H2O (R04425, EC 4.2.1.99). Catalysed by aconitate hydratase A / 2-methylisocitrate dehydratase: PG2T_04450.
  Acetaldehyde <=> Acetate. Acetaldehyde + NAD+ + H2O <=> Acetate + NADH + H+ (R00710, EC 1.2.1.3). Catalysed by aldehyde dehydrogenase (NAD+): PG2T_01975, PG2T_12605.
  Acetate <=> Acetyl-CoA. ATP + Acetate + CoA <=> ADP + Acetyl-CoA + Orthophosphate (R00229, EC 6.2.1.13). Catalysed by acetate---CoA ligase (ADP-forming): PG2T_09110.
  Acetaldehyde <=> Acetate. Acetaldehyde + NADP+ + H2O <=> Acetate + NADPH + H+ (R00711, EC 1.2.1.-). Catalysed by aldehyde dehydrogenase: PG2T_07230, PG2T_10750.
  Acetylene <=> Ethylene. Acetylene + Reduced ferredoxin + 2 H+ + ATP + H2O <=> Ethylene + Oxidized ferredoxin + ADP + Orthophosphate (R05496, EC 1.18.6.1). Catalysed by nitrogenase molybdenum-iron protein alpha chain: PG2T_00240; nitrogenase iron protein NifH: nifH (PG2T_00235); nitrogenase molybdenum-iron protein beta chain: PG2T_00245.
  Glycolate <=> Glyoxylate. Glycolate + Oxygen <=> Glyoxylate + Hydrogen peroxide (R00475, EC 1.1.3.15). Catalysed by glycolate dehydrogenase FAD-linked subunit: PG2T_02595; glycolate dehydrogenase FAD-binding subunit: glcE (PG2T_02590); glycolate dehydrogenase iron-sulfur subunit: glcF (PG2T_01105).
  Glycolate <=> Glyoxylate. Glycolate + Acceptor <=> Glyoxylate + Reduced acceptor (R00476, EC 1.1.99.14). Catalysed by glycolate dehydrogenase FAD-linked subunit: PG2T_02595; glycolate dehydrogenase FAD-binding subunit: glcE; glycolate dehydrogenase iron-sulfur subunit: glcF.
  Succinate + 2-Hydroxy-2,4-pentadienoate <=> 2-Hydroxy-6-oxonona-2,4-diene-1,9-dioate. 2-Hydroxy-2,4-pentadienoate + Succinate <=> 2-Hydroxy-6-oxonona-2,4-diene-1,9-dioate + H2O (R02603, EC 3.7.1.14). Catalysed by 2-hydroxy-6-oxonona-2,4-dienedioate hydrolase: PG2T_10820, PG2T_14400.
  Pyruvate <=> Phosphoenolpyruvate. ATP + Pyruvate <=> ADP + Phosphoenolpyruvate (R00200, EC 2.7.1.40). Catalysed by pyruvate kinase: PG2T_02445, PG2T_09360.
  Pyruvate <=> Acetyl-CoA. Pyruvate + CoA + NAD+ <=> Acetyl-CoA + CO2 + NADH + H+ (R00209, EC 1.2.1.104). Catalysed by pyruvate dehydrogenase E1 component subunit alpha: PG2T_00510, PG2T_04880; pyruvate dehydrogenase E1 component subunit beta: PG2T_00515, PG2T_04875; pyruvate dehydrogenase E1 component: aceE (PG2T_11985); dihydrolipoyl dehydrogenase: PG2T_11975, PG2T_12515; pyruvate dehydrogenase E2 component (dihydrolipoyllysine-residue acetyltransferase): PG2T_00520, PG2T_03230, PG2T_04870, PG2T_11980.
  Pyruvate + Succinate semialdehyde <=> 2,4-Dihydroxyhept-2-enedioate. Succinate semialdehyde + Pyruvate <=> 2,4-Dihydroxyhept-2-enedioate (R01647, EC 4.1.2.52). Catalysed by 4-hydroxy-2-oxoheptanedioate aldolase: PG2T_13715.
  Succinate semialdehyde <=> Succinate. Succinate semialdehyde + NAD+ + H2O <=> Succinate + NADH + H+ (R00713, EC 1.2.1.16). Catalysed by succinate-semialdehyde dehydrogenase / glutarate-semialdehyde dehydrogenase: PG2T_00505.
  Succinate semialdehyde <=> Succinate. Succinate semialdehyde + NADP+ + H2O <=> Succinate + NADPH + H+ (R00714, EC 1.2.1.16, 1.2.1.79). Catalysed by succinate-semialdehyde dehydrogenase / glutarate-semialdehyde dehydrogenase: PG2T_00505.
  Oxaloacetate <=> Phosphoenolpyruvate. GTP + Oxaloacetate <=> GDP + Phosphoenolpyruvate + CO2 (R00431, EC 4.1.1.32). Catalysed by phosphoenolpyruvate carboxykinase (GTP): PG2T_12485.
  Oxaloacetate <=> Phosphoenolpyruvate. ITP + Oxaloacetate <=> IDP + Phosphoenolpyruvate + CO2 (R00726, EC 4.1.1.32). Catalysed by phosphoenolpyruvate carboxykinase (GTP): PG2T_12485.
  L-Glutamate <=> L-Glutamine. 2 L-Glutamate + NADP+ <=> L-Glutamine + 2-Oxoglutarate + NADPH + H+ (R00114, EC 1.4.1.13). Catalysed by glutamate synthase (NADPH) large chain: gltB; glutamate synthase (NADPH) small chain: PG2T_00595.
  L-Glutamate <=> 2-Oxoglutarate. L-Glutamate + NAD+ + H2O <=> 2-Oxoglutarate + Ammonia + NADH + H+ (R00243, EC 1.4.1.3). Catalysed by glutamate dehydrogenase (NAD(P)+): PG2T_13800.
  2-Oxoglutarate <=> Succinyl-CoA. 2-Oxoglutarate + CoA + NAD+ <=> Succinyl-CoA + CO2 + NADH + H+ (R08549, EC 1.2.1.105). Catalysed by 2-oxoglutarate dehydrogenase E1 component: sucA (PG2T_12505); dihydrolipoyl dehydrogenase: PG2T_11975, PG2T_12515; 2-oxoglutarate dehydrogenase E2 component (dihydrolipoamide succinyltransferase): PG2T_12510.
  L-Glutamate <=> L-Glutamyl-tRNA(Glu). tRNA(Glu) + L-Glutamate + ATP <=> L-Glutamyl-tRNA(Glu) + Diphosphate + AMP (R05578, EC 6.1.1.17). Catalysed by glutamyl-tRNA synthetase: PG2T_01320.
  L-Glutamyl-tRNA(Glu) <=> (S)-4-Amino-5-oxopentanoate. L-Glutamyl-tRNA(Glu) + NADPH + H+ <=> (S)-4-Amino-5-oxopentanoate + tRNA(Glu) + NADP+ (R04109, EC 1.2.1.70). Catalysed by glutamyl-tRNA reductase: PG2T_07200.
  (S)-4-Amino-5-oxopentanoate <=> 5-Aminolevulinate. 5-Aminolevulinate <=> (S)-4-Amino-5-oxopentanoate (R02272, EC 5.4.3.8). Catalysed by glutamate-1-semialdehyde 2,1-aminomutase: PG2T_11195.
  5-Aminolevulinate <=> Porphobilinogen. 2 5-Aminolevulinate <=> Porphobilinogen + 2 H2O (R00036, EC 4.2.1.24). Catalysed by porphobilinogen synthase: PG2T_08795.
  Porphobilinogen <=> Hydroxymethylbilane. 4 Porphobilinogen + H2O <=> Hydroxymethylbilane + 4 Ammonia (R00084, EC 2.5.1.61). Catalysed by hydroxymethylbilane synthase: PG2T_13035.
  Hydroxymethylbilane <=> Uroporphyrinogen III. Hydroxymethylbilane <=> Uroporphyrinogen III + H2O (R03165, EC 4.2.1.75). Catalysed by uroporphyrinogen-III synthase: PG2T_13030.
  Uroporphyrinogen III <=> Precorrin 2. 2 S-Adenosyl-L-methionine + Uroporphyrinogen III <=> 2 S-Adenosyl-L-homocysteine + Precorrin 2 (R03194, EC 2.1.1.107). Catalysed by uroporphyrin-III C-methyltransferase / precorrin-2 dehydrogenase / sirohydrochlorin ferrochelatase: PG2T_07305; uroporphyrin-III C-methyltransferase: PG2T_14705.
  Precorrin 2 <=> Sirohydrochlorin. Precorrin 2 + NAD+ <=> Sirohydrochlorin + NADH + H+ (R03947, EC 1.3.1.76). Catalysed by uroporphyrin-III C-methyltransferase / precorrin-2 dehydrogenase / sirohydrochlorin ferrochelatase: PG2T_07305.
  3-Phospho-D-glycerate <=> 3-Phosphonooxypyruvate. 3-Phospho-D-glycerate + NAD+ <=> 3-Phosphonooxypyruvate + NADH + H+ (R01513, EC 1.1.1.95). Catalysed by D-3-phosphoglycerate dehydrogenase / 2-oxoglutarate reductase: PG2T_01605, PG2T_12930.
  D-Fructose 6-phosphate <=> D-Erythrose 4-phosphate. D-Fructose 6-phosphate + Orthophosphate <=> Acetyl phosphate + D-Erythrose 4-phosphate + H2O (R00761, EC 4.1.2.22). Catalysed by xylulose-5-phosphate/fructose-6-phosphate phosphoketolase: PG2T_06795, PG2T_12725.
  D-Ribose 5-phosphate <=> 5-Phospho-alpha-D-ribose 1-diphosphate. ATP + D-Ribose 5-phosphate <=> AMP + 5-Phospho-alpha-D-ribose 1-diphosphate (R01049, EC 2.7.6.1). Catalysed by ribose-phosphate pyrophosphokinase: PG2T_07180.
  Glutaryl-CoA <=> Glutaconyl-1-CoA. Glutaryl-CoA + Acceptor <=> Glutaconyl-1-CoA + Reduced acceptor (R05579, EC 1.3.99.32). Catalysed by glutaryl-CoA dehydrogenase (non-decarboxylating): PG2T_13310.
  D-Lysine <=> 6-Amino-2-oxohexanoate. D-Lysine + 2-Oxo acid <=> 6-Amino-2-oxohexanoate + D-Amino acid (R02851, EC 2.6.1.21). Catalysed by D-alanine transaminase: PG2T_10435.
  Hydrogen sulfide + O-Acetyl-L-serine <=> Acetate + L-Cysteine. O-Acetyl-L-serine + Hydrogen sulfide <=> L-Cysteine + Acetate (R00897, EC 2.5.1.47). Catalysed by cysteine synthase: PG2T_02745, PG2T_11205.
  L-Serine <=> 5,10-Methylenetetrahydromethanopterin. L-Serine + 5,6,7,8-Tetrahydromethanopterin <=> 5,10-Methylenetetrahydromethanopterin + Glycine + H2O (R09099, EC 2.1.2.1). Catalysed by glycine hydroxymethyltransferase: glyA.
  2-Phospho-D-glycerate <=> 3-Phospho-D-glycerate (R01518, EC 5.4.2.11). Catalysed by 2,3-bisphosphoglycerate-dependent phosphoglycerate mutase: PG2T_02450.
  alpha-D-Glucose 6-phosphate <=> beta-D-Fructose 6-phosphate (R02740, EC 5.3.1.9). Catalysed by glucose-6-phosphate isomerase: PG2T_07795.
  Toluate <=> cis-1,2-Dihydroxy-4-methylcyclohexa-3,5-diene-1-carboxylate. Toluate + Oxygen + NADPH + H+ <=> cis-1,2-Dihydroxy-4-methylcyclohexa-3,5-diene-1-carboxylate + NADP+ (R05291, EC 1.14.12.-). Catalysed by benzoate/toluate 1,2-dioxygenase subunit alpha: PG2T_01050, PG2T_01260, PG2T_02300, PG2T_03675, PG2T_05405, PG2T_08365, PG2T_08590, PG2T_10265, PG2T_10535, PG2T_11060, PG2T_11240, PG2T_11245, PG2T_12130, PG2T_12865, PG2T_13075, PG2T_13080, PG2T_13175, PG2T_13345, PG2T_14885; benzoate/toluate 1,2-dioxygenase subunit beta: PG2T_00915, PG2T_01045, PG2T_01255, PG2T_10270, PG2T_11330, PG2T_12125, PG2T_12870.
  cis-1,2-Dihydroxy-4-methylcyclohexa-3,5-diene-1-carboxylate <=> 4-Methylcatechol. cis-1,2-Dihydroxy-4-methylcyclohexa-3,5-diene-1-carboxylate + NADP+ <=> 4-Methylcatechol + CO2 + NADPH + H+ (R05293, EC 1.3.1.67). Catalysed by dihydroxycyclohexadiene carboxylate dehydrogenase: PG2T_09665.
  4-Hydroxybenzoate <=> Phenol. 4-Hydroxybenzoate <=> Phenol + CO2 (R01238, EC 4.1.1.61). Catalysed by vanillate/4-hydroxybenzoate decarboxylase subunit C: PG2T_11260; vanillate/4-hydroxybenzoate decarboxylase subunit D: PG2T_11255.
  3,4-Dihydroxybenzoate <=> 4-Carboxy-2-hydroxymuconate semialdehyde. 3,4-Dihydroxybenzoate + Oxygen <=> 4-Carboxy-2-hydroxymuconate semialdehyde (R01632, EC 1.13.11.8). Catalysed by protocatechuate 4,5-dioxygenase, beta chain: PG2T_11290, PG2T_11315.
  2,3-Dihydroxybenzoate <=> 3-Carboxy-2-hydroxymuconate semialdehyde. 2,3-Dihydroxybenzoate + Oxygen <=> 3-Carboxy-2-hydroxymuconate semialdehyde (R01507, EC 1.13.11.14). Catalysed by 2,3-dihydroxy-p-cumate/2,3-dihydroxybenzoate 3,4-dioxygenase: PG2T_14355.
  Benzoate <=> (1R,6S)-1,6-Dihydroxycyclohexa-2,4-diene-1-carboxylate. Benzoate + NADPH + H+ + Oxygen <=> (1R,6S)-1,6-Dihydroxycyclohexa-2,4-diene-1-carboxylate + NADP+ (R05622, EC 1.14.12.10). Catalysed by benzoate/toluate 1,2-dioxygenase subunit alpha: PG2T_01050, PG2T_01260, PG2T_02300, PG2T_03675, PG2T_05405, PG2T_08365, PG2T_08590, PG2T_10265, PG2T_10535, PG2T_11060, PG2T_11240, PG2T_11245, PG2T_12130, PG2T_12865, PG2T_13075, PG2T_13080, PG2T_13175, PG2T_13345, PG2T_14885; benzoate/toluate 1,2-dioxygenase subunit beta: PG2T_00915, PG2T_01045, PG2T_01255, PG2T_10270, PG2T_11330, PG2T_12125, PG2T_12870.
  2,3-Dihydroxytoluene <=> 2-Hydroxy-6-keto-2,4-heptadienoate. 2,3-Dihydroxytoluene + Oxygen <=> 2-Hydroxy-6-keto-2,4-heptadienoate (R04089, EC 1.13.11.2). Catalysed by catechol 2,3-dioxygenase: PG2T_00060, PG2T_00065, PG2T_02245, PG2T_13420, PG2T_13625, PG2T_13630.
  S-(Hydroxymethyl)glutathione <=> S-Formylglutathione. S-(Hydroxymethyl)glutathione + NAD+ <=> S-Formylglutathione + NADH + H+ (R06983, EC 1.1.1.284). Catalysed by S-(hydroxymethyl)glutathione dehydrogenase / alcohol dehydrogenase: PG2T_03105.
  Toluene <=> 3-Cresol. Toluene + Oxygen + NADPH + H+ <=> 3-Cresol + NADP+ + H2O (R03562, EC 1.14.13.-). Catalysed by toluene monooxygenase electron transfer component: PG2T_00920.
  Toluene <=> 4-Cresol. Toluene + NADH + H+ + Oxygen <=> 4-Cresol + NAD+ + H2O (R05666, EC 1.14.13.236). Catalysed by toluene monooxygenase electron transfer component: PG2T_00920.
  4-Cresol <=> 4-Hydroxybenzaldehyde. 4-Cresol + 4 Oxidized azurin + H2O <=> 4-Hydroxybenzaldehyde + 4 Reduced azurin + 4 H+ (R02675, EC 1.17.9.1). Catalysed by 4-cresol dehydrogenase (hydroxylating) flavoprotein subunit: PG2T_11235, PG2T_11275.
  L-Aspartate 4-semialdehyde <=> (2S,4S)-4-Hydroxy-2,3,4,5-tetrahydrodipicolinate. L-Aspartate 4-semialdehyde + Pyruvate <=> (2S,4S)-4-Hydroxy-2,3,4,5-tetrahydrodipicolinate + H2O (R10147, EC 4.3.3.7). Catalysed by 4-hydroxy-tetrahydrodipicolinate synthase: PG2T_00645, PG2T_01475, PG2T_01480, PG2T_02690, PG2T_04570, PG2T_12165, PG2T_14500.
  2-Oxohept-3-enedioate <=> 2,4-Dihydroxyhept-2-enedioate. 2-Oxohept-3-enedioate + H2O <=> 2,4-Dihydroxyhept-2-enedioate (R04132, EC 4.2.1.-). Catalysed by 2-oxo-hept-3-ene-1,7-dioate hydratase: PG2T_02980.
  Pimeloyl-CoA <=> 6-Carboxyhex-2-enoyl-CoA. Pimeloyl-CoA + NAD+ <=> 6-Carboxyhex-2-enoyl-CoA + NADH + H+ (R05311, EC 1.3.1.62). Catalysed by pimeloyl-CoA dehydrogenase small subunit: PG2T_07515.
  3-Hydroxypimeloyl-CoA <=> 3-Oxopimeloyl-CoA. 3-Hydroxypimeloyl-CoA + NAD+ <=> 3-Oxopimeloyl-CoA + NADH + H+ (R05305, EC 1.1.1.35). Catalysed by 3-hydroxyacyl-CoA dehydrogenase / enoyl-CoA hydratase / 3-hydroxybutyryl-CoA epimerase: PG2T_14090; 3-hydroxyacyl-CoA dehydrogenase: PG2T_03505.
  Urea <=> HCO3- + Ammonia. Urea + 2 H2O <=> HCO3- + 2 Ammonia (R13420, EC 3.5.1.5). Catalysed by urease subunit alpha: ureC (PG2T_02365); urease subunit beta: ureB (PG2T_02370); urease subunit gamma: ureA (PG2T_02400).
  Ammonia <=> L-Glutamine. ATP + L-Glutamate + Ammonia <=> ADP + Orthophosphate + L-Glutamine (R00253, EC 6.3.1.2). Catalysed by glutamine synthetase: glnA (PG2T_04840).
  Acrylic acid <=> Acrylamide. Acrylic acid + Ammonia <=> Acrylamide + H2O (R05551, EC 3.5.1.4). Catalysed by amidase: PG2T_15240.
  3'-Phosphoadenylyl sulfate <=> Adenylyl sulfate. 3'-Phosphoadenylyl sulfate + H2O <=> Adenylyl sulfate + Orthophosphate (R00508, EC 3.1.3.7). Catalysed by 3'(2'), 5'-bisphosphate nucleotidase: PG2T_05730.
  Sulfite <=> Sulfate. Sulfite + Quinone + H2O <=> Sulfate + Hydroquinone (R11487, EC 1.8.5.6). Catalysed by sulfite dehydrogenase (quinone) subunit SoeA: PG2T_12185; sulfite dehydrogenase (quinone) subunit SoeB: PG2T_12175; sulfite dehydrogenase (quinone) subunit SoeC: PG2T_12170.
